Generated by homology with MetaCyc database (JunGeng/Microbiota-D3): gallate degradation III (anaerobic)
Organism: Anaerobutyricum hallii DSM 3353
4 reactions and 5 genes.

1. acetate kinase (ACETATEKIN-RXN), EC 2.7.2.1
   acetate + ATP <=> acetyl phosphate + ADP  (system)
   Genes: KDJ91_RS04045
   Rhea 11355; KEGG R00315

2. phosphate acetyltransferase;phosphotransacetylase (PHOSACETYLTRANS-RXN), EC 2.3.1.8
   acetyl-CoA + phosphate <=> acetyl phosphate + coenzyme A  (system)
   Genes: pta or pta
   Rhea 19524; KEGG R00230

3. butyryl-CoA dehydrogenase;butanoyl-CoA dehydrogenase (BUTYRYL-COA-DEHYDROGENASE-RXN), EC 1.3.8.1
   butanoyl-CoA + ETF-Oxidized + H+ <=> crotonyl-CoA + ETF-Reduced  (system)
   Genes: KDJ91_RS05210 or KDJ91_RS14520
   Evidence: PMID 13130521, 13319294, 13130522, 7601336
   Rhea 24006; KEGG R01178

4. crotonyl-CoA hydratase;(S)-3-hydroxybutanoyl-CoA hydratase;crotonase;(S)-3-hydroxybutanoyl-CoA hydro-lyase (crotonoyl-CoA-forming);3-hydroxybutyryl-CoA dehydratase (RXN-11667), EC 4.2.1.150
   (S)-3-hydroxybutanoyl-CoA <=> crotonyl-CoA + H2O  (system)
   Genes: KDJ91_RS14530
   Rhea 26561; KEGG R03026